A KEGG organism pathway
Organism: Catenibacterium mitsuokai (Prokaryotes > Bacteria > other Bacillota > Catenibacterium)
Projected from a reference pathway through KEGG orthologs, so not all of it need apply to this organism.

[Reaction sequence 1]
1. Acetyl-CoA <=> Acetyl phosphate. Acetyl-CoA + Orthophosphate <=> CoA + Acetyl phosphate (R00230, EC 2.3.1.8). Catalysed by putative phosphotransacetylase: NQ499_10805.
2. Acetyl phosphate <=> Acetate. ATP + Acetate <=> ADP + Acetyl phosphate (R00315, EC 2.7.2.1). Catalysed by acetate kinase: NQ499_04250, NQ499_08945.

[Reaction sequence 2 (genes listed for only part of it)]
1. CO2 + D-Ribulose 1,5-bisphosphate <=> 3-Phospho-D-glycerate. Reaction R00024. No gene is listed for this step.
2. 3-Phospho-D-glycerate <=> 3-Phospho-D-glyceroyl phosphate. ATP + 3-Phospho-D-glycerate <=> ADP + 3-Phospho-D-glyceroyl phosphate (R01512, EC 2.7.2.3). Catalysed by phosphoglycerate kinase: NQ499_02860.
3. 3-Phospho-D-glyceroyl phosphate <=> D-Glyceraldehyde 3-phosphate. D-Glyceraldehyde 3-phosphate + Orthophosphate + NAD+ <=> 3-Phospho-D-glyceroyl phosphate + NADH + H+ (R01061, EC 1.2.1.12). Catalysed by glyceraldehyde 3-phosphate dehydrogenase (phosphorylating): gap (NQ499_01835).
4. D-Glyceraldehyde 3-phosphate <=> Glycerone phosphate (R01015, EC 5.3.1.1). Catalysed by triosephosphate isomerase (TIM): tpiA (NQ499_02865).
5. D-Glyceraldehyde 3-phosphate + Glycerone phosphate <=> D-Fructose 1,6-bisphosphate. D-Fructose 1,6-bisphosphate <=> Glycerone phosphate + D-Glyceraldehyde 3-phosphate (R01068, EC 4.1.2.13). Catalysed by fructose-bisphosphate aldolase, class II: fba (NQ499_01590).
6. D-Fructose 1,6-bisphosphate <=> D-Fructose 6-phosphate. Reaction R00762. No gene is listed for this step.
7. D-Fructose 6-phosphate + D-Glyceraldehyde 3-phosphate <=> D-Erythrose 4-phosphate + D-Xylulose 5-phosphate (R01067, EC 2.2.1.1). Catalysed by transketolase: tkt (NQ499_07180), tkt (NQ499_11875).
8. D-Erythrose 4-phosphate + Glycerone phosphate <=> Sedoheptulose 1,7-bisphosphate. Sedoheptulose 1,7-bisphosphate <=> Glycerone phosphate + D-Erythrose 4-phosphate (R01829, EC 4.1.2.13). Catalysed by fructose-bisphosphate aldolase, class II: fba.
9. From the product of step 7: D-Erythrose 4-phosphate + D-Fructose 6-phosphate <=> Sedoheptulose 7-phosphate + D-Glyceraldehyde 3-phosphate. Reaction R08575. No gene is listed for this step.
10. From the product of step 8: Sedoheptulose 1,7-bisphosphate <=> Sedoheptulose 7-phosphate. Reaction R01845. No gene is listed for this step.
11. Sedoheptulose 7-phosphate + D-Glyceraldehyde 3-phosphate <=> D-Ribose 5-phosphate + D-Xylulose 5-phosphate (R01641, EC 2.2.1.1). Catalysed by transketolase: tkt.
12. D-Ribose 5-phosphate <=> D-Ribulose 5-phosphate (R01056, EC 5.3.1.6). Catalysed by ribose 5-phosphate isomerase A: rpiA (NQ499_03975); ribose 5-phosphate isomerase B: rpiB (NQ499_13400).
13. From the product of step 11: D-Xylulose 5-phosphate <=> D-Ribulose 5-phosphate. D-Ribulose 5-phosphate <=> D-Xylulose 5-phosphate (R01529, EC 5.1.3.1). Catalysed by ribulose-phosphate 3-epimerase: rpe (NQ499_04990).
14. D-Ribulose 5-phosphate <=> D-Ribulose 1,5-bisphosphate. Reaction R01523. No gene is listed for this step.

[Reaction sequence 3 (genes listed for only part of it)]
1. beta-D-Glucose 6-phosphate <=> D-Glucono-1,5-lactone 6-phosphate. Reaction R02736 or R10907. No gene is listed for this step.
2. D-Glucono-1,5-lactone 6-phosphate <=> 6-Phospho-D-gluconate. Reaction R02035. No gene is listed for this step.
3. 6-Phospho-D-gluconate <=> D-Ribulose 5-phosphate. Reaction R01528 or R10221. No gene is listed for this step.
4. D-Ribulose 5-phosphate <=> D-Xylulose 5-phosphate. Reaction R01529 (rpe), as in step 13 of reaction sequence 2.
5. From the product of step 3: D-Ribulose 5-phosphate <=> D-Ribose 5-phosphate. Reaction R01056 (rpiA, rpiB), as in step 12 of reaction sequence 2.
6. D-Ribose 5-phosphate + D-Xylulose 5-phosphate <=> Sedoheptulose 7-phosphate + D-Glyceraldehyde 3-phosphate. Reaction R01641 (tkt), as in step 11 of reaction sequence 2.
7. Sedoheptulose 7-phosphate + D-Glyceraldehyde 3-phosphate <=> D-Erythrose 4-phosphate + D-Fructose 6-phosphate. Reaction R08575. No gene is listed for this step.
8. D-Erythrose 4-phosphate + D-Xylulose 5-phosphate <=> D-Fructose 6-phosphate + D-Glyceraldehyde 3-phosphate. Reaction R01067 (tkt), as in step 7 of reaction sequence 2.
9. D-Fructose 6-phosphate <=> alpha-D-Glucose 6-phosphate. alpha-D-Glucose 6-phosphate <=> D-Fructose 6-phosphate (R13199, EC 5.3.1.9). Catalysed by glucose-6-phosphate isomerase: NQ499_03805.
10. alpha-D-Glucose 6-phosphate <=> beta-D-Glucose 6-phosphate (R02739, EC 5.3.1.9). Catalysed by glucose-6-phosphate isomerase: NQ499_03805.

[Further reactions]
  Acetyl-CoA <=> Malonyl-CoA. ATP + Acetyl-CoA + HCO3- <=> ADP + Orthophosphate + Malonyl-CoA (R00742, EC 6.4.1.2). Catalysed by acetyl-CoA carboxylase, biotin carboxylase subunit: NQ499_02080; acetyl-CoA carboxylase carboxyl transferase subunit alpha: NQ499_02070; acetyl-CoA carboxylase carboxyl transferase subunit beta: accD (NQ499_02075); acetyl-CoA carboxylase biotin carboxyl carrier protein: accB (NQ499_02085).
  Fumarate <=> (S)-Malate. (S)-Malate <=> Fumarate + H2O (R01082, EC 4.2.1.2). Catalysed by fumarate hydratase subunit alpha: NQ499_10830; fumarate hydratase subunit beta: NQ499_10825.
  Acetaldehyde <=> Acetyl-CoA. Acetaldehyde + CoA + NAD+ <=> Acetyl-CoA + NADH + H+ (R00228, EC 1.2.1.10). Catalysed by acetaldehyde dehydrogenase / alcohol dehydrogenase: adhE (NQ499_02950).
  Acetyl-CoA <=> Pyruvate. 2 Reduced ferredoxin + Acetyl-CoA + CO2 + 2 H+ <=> 2 Oxidized ferredoxin + Pyruvate + CoA (R01196, EC 1.2.7.1). Catalysed by pyruvate-ferredoxin/flavodoxin oxidoreductase: nifJ (NQ499_03705).
  Acetyl-CoA <=> Pyruvate. Pyruvate + CoA + Oxidized flavodoxin <=> Acetyl-CoA + CO2 + Reduced flavodoxin (R10866, EC 1.2.8.1). Catalysed by pyruvate-ferredoxin/flavodoxin oxidoreductase: nifJ.
  Pyruvate <=> Phosphoenolpyruvate. ATP + Pyruvate + Orthophosphate <=> AMP + Phosphoenolpyruvate + Diphosphate (R00206, EC 2.7.9.1). Catalysed by pyruvate, orthophosphate dikinase: ppdK (NQ499_05085).
  Isocitrate <=> cis-Aconitate. Isocitrate <=> cis-Aconitate + H2O (R01900, EC 4.2.1.3). Catalysed by aconitate hydratase A / 2-methylisocitrate dehydratase: NQ499_01760.
  cis-Aconitate <=> Citrate. Citrate <=> cis-Aconitate + H2O (R01325, EC 4.2.1.3). Catalysed by aconitate hydratase A / 2-methylisocitrate dehydratase: NQ499_01760.
  Oxaloacetate + Acetyl-CoA <=> Citrate. Citrate + CoA <=> Acetyl-CoA + H2O + Oxaloacetate (R00351, EC 2.3.3.5). Catalysed by 2-methylcitrate synthase: NQ499_08005.
  2-Oxoglutarate <=> L-Glutamate. L-Glutamate + NADP+ + H2O <=> 2-Oxoglutarate + Ammonia + NADPH + H+ (R00248, EC 1.4.1.13, 1.4.1.4). Catalysed by glutamate dehydrogenase (NADP+): gdhA (NQ499_11060); glutamate synthase (NADPH) large chain: gltB (NQ499_01320); glutamate synthase (NADPH) small chain: NQ499_01315, gltA (NQ499_03000).
  Glycine <=> L-Serine. 5,10-Methylenetetrahydrofolate + Glycine + H2O <=> Tetrahydrofolate + L-Serine (R00945, EC 2.1.2.1). Catalysed by glycine hydroxymethyltransferase: NQ499_13395.
  D-Glycerate <=> 2-Phospho-D-glycerate. D-Glycerate + ATP <=> 2-Phospho-D-glycerate + ADP (R08572, EC 2.7.1.165). Catalysed by glycerate 2-kinase: NQ499_09430.
  2-Phospho-D-glycerate <=> Phosphoenolpyruvate. 2-Phospho-D-glycerate <=> Phosphoenolpyruvate + H2O (R00658, EC 4.2.1.11). Catalysed by enolase 1/2/3: eno (NQ499_10900).
  (3S)-3-Hydroxyadipyl-CoA <=> 3-Oxoadipyl-CoA. (3S)-3-Hydroxyadipyl-CoA + NAD+ <=> 3-Oxoadipyl-CoA + NADH + H+ (R06941, EC 1.1.1.157). Catalysed by 3-hydroxybutyryl-CoA dehydrogenase: NQ499_03800.
  Formate + Tetrahydrofolate <=> 10-Formyltetrahydrofolate. Tetrahydrofolate + Formate + ATP <=> ADP + Orthophosphate + 10-Formyltetrahydrofolate (R00943, EC 6.3.4.3). Catalysed by formate--tetrahydrofolate ligase: NQ499_09610.
  10-Formyltetrahydrofolate <=> 5,10-Methenyltetrahydrofolate. 5,10-Methenyltetrahydrofolate + H2O <=> 10-Formyltetrahydrofolate + H+ (R01655, EC 3.5.4.9). Catalysed by methylenetetrahydrofolate dehydrogenase (NADP+) / methenyltetrahydrofolate cyclohydrolase: NQ499_12345.
  5,10-Methenyltetrahydrofolate <=> 5,10-Methylenetetrahydrofolate. 5,10-Methylenetetrahydrofolate + NADP+ <=> 5,10-Methenyltetrahydrofolate + NADPH (R01220, EC 1.5.1.5). Catalysed by methylenetetrahydrofolate dehydrogenase (NADP+) / methenyltetrahydrofolate cyclohydrolase: NQ499_12345.
  5,10-Methylenetetrahydrofolate <=> 5-Methyltetrahydrofolate. 5-Methyltetrahydrofolate + NAD+ <=> 5,10-Methylenetetrahydrofolate + NADH + H+ (R07168, EC 1.5.1.54). Catalysed by methylenetetrahydrofolate reductase (NADH): metF (NQ499_12130).
  L-Aspartate <=> 4-Phospho-L-aspartate. ATP + L-Aspartate <=> ADP + 4-Phospho-L-aspartate (R00480, EC 2.7.2.4). Catalysed by aspartate kinase: NQ499_10065.
  4-Phospho-L-aspartate <=> L-Aspartate 4-semialdehyde. L-Aspartate 4-semialdehyde + Orthophosphate + NADP+ <=> 4-Phospho-L-aspartate + NADPH + H+ (R02291, EC 1.2.1.11). Catalysed by aspartate-semialdehyde dehydrogenase: asd (NQ499_01660).
  D-Fructose 6-phosphate <=> D-Fructose 1,6-bisphosphate. ATP + D-Fructose 6-phosphate <=> ADP + D-Fructose 1,6-bisphosphate (R00756, EC 2.7.1.11). Catalysed by 6-phosphofructokinase 1: pfkA (NQ499_09925); ATP-dependent phosphofructokinase / diphosphate-dependent phosphofructokinase: NQ499_03690, NQ499_04630, NQ499_07630.
  Oxaloacetate <=> Phosphoenolpyruvate. ATP + Oxaloacetate <=> ADP + Phosphoenolpyruvate + CO2 (R00341, EC 4.1.1.49). Catalysed by phosphoenolpyruvate carboxykinase (ATP): pckA (NQ499_05460).
  (Z)-But-2-ene-1,2,3-tricarboxylate <=> (2S,3R)-3-Hydroxybutane-1,2,3-tricarboxylate. (2S,3R)-3-Hydroxybutane-1,2,3-tricarboxylate <=> (Z)-But-2-ene-1,2,3-tricarboxylate + H2O (R04425, EC 4.2.1.99). Catalysed by aconitate hydratase A / 2-methylisocitrate dehydratase: NQ499_01760.
  Acetaldehyde <=> Acetate. Acetaldehyde + NAD+ + H2O <=> Acetate + NADH + H+ (R00710, EC 1.2.1.3). Catalysed by aldehyde dehydrogenase (NAD+): NQ499_13220.
  Ethylene glycol <=> Glycolaldehyde. Ethylene glycol + NAD+ <=> Glycolaldehyde + NADH + H+ (R01781, EC 1.1.1.77). Catalysed by lactaldehyde reductase: fucO (NQ499_09555).
  Pyruvate <=> Phosphoenolpyruvate. ATP + Pyruvate <=> ADP + Phosphoenolpyruvate (R00200, EC 2.7.1.40). Catalysed by pyruvate kinase: pyk (NQ499_09920).
  Pyruvate <=> Acetyl-CoA. Acetyl-CoA + Formate <=> CoA + Pyruvate (R00212, EC 2.3.1.54). Catalysed by formate C-acetyltransferase: pflB (NQ499_10650).
  (S)-3-Hydroxybutanoyl-CoA <=> Acetoacetyl-CoA. (S)-3-Hydroxybutanoyl-CoA + NADP+ <=> Acetoacetyl-CoA + NADPH + H+ (R01976, EC 1.1.1.157). Catalysed by 3-hydroxybutyryl-CoA dehydrogenase: NQ499_03800.
  L-Glutamate <=> L-Glutamine. 2 L-Glutamate + NADP+ <=> L-Glutamine + 2-Oxoglutarate + NADPH + H+ (R00114, EC 1.4.1.13). Catalysed by glutamate synthase (NADPH) large chain: gltB; glutamate synthase (NADPH) small chain: NQ499_01315, gltA.
  L-Glutamate <=> L-Glutamyl-tRNA(Glu). tRNA(Glu) + L-Glutamate + ATP <=> L-Glutamyl-tRNA(Glu) + Diphosphate + AMP (R05578, EC 6.1.1.17). Catalysed by glutamyl-tRNA synthetase: gltX (NQ499_01635).
  Isocitrate <=> 2-Oxoglutarate. Isocitrate + NAD+ <=> 2-Oxoglutarate + CO2 + NADH + H+ (R00709, EC 1.1.1.41). Catalysed by isocitrate dehydrogenase (NAD+): NQ499_01765.
  3-Phospho-D-glycerate <=> 3-Phosphonooxypyruvate. 3-Phospho-D-glycerate + NAD+ <=> 3-Phosphonooxypyruvate + NADH + H+ (R01513, EC 1.1.1.95). Catalysed by D-3-phosphoglycerate dehydrogenase / 2-oxoglutarate reductase: NQ499_12820.
  D-Fructose 6-phosphate <=> D-Fructose 1,6-bisphosphate. Diphosphate + D-Fructose 6-phosphate <=> Orthophosphate + D-Fructose 1,6-bisphosphate (R00764, EC 2.7.1.90). Catalysed by ATP-dependent phosphofructokinase / diphosphate-dependent phosphofructokinase: NQ499_03690, NQ499_04630, NQ499_07630.
  D-Ribose 5-phosphate <=> 5-Phospho-alpha-D-ribose 1-diphosphate. ATP + D-Ribose 5-phosphate <=> AMP + 5-Phospho-alpha-D-ribose 1-diphosphate (R01049, EC 2.7.6.1). Catalysed by ribose-phosphate pyrophosphokinase: NQ499_13080.
  L-Serine <=> O-Acetyl-L-serine. L-Serine + Acetyl-CoA <=> O-Acetyl-L-serine + CoA (R00586, EC 2.3.1.30). Catalysed by serine O-acetyltransferase: cysE (NQ499_10535).
  Hydrogen sulfide + O-Acetyl-L-serine <=> Acetate + L-Cysteine. O-Acetyl-L-serine + Hydrogen sulfide <=> L-Cysteine + Acetate (R00897, EC 2.5.1.47). Catalysed by cysteine synthase: cysK (NQ499_01625).
  L-Serine <=> 5,10-Methylenetetrahydromethanopterin. L-Serine + 5,6,7,8-Tetrahydromethanopterin <=> 5,10-Methylenetetrahydromethanopterin + Glycine + H2O (R09099, EC 2.1.2.1). Catalysed by glycine hydroxymethyltransferase: NQ499_13395.
  2-Phospho-D-glycerate <=> 3-Phospho-D-glycerate (R01518, EC 5.4.2.12). Catalysed by 2,3-bisphosphoglycerate-independent phosphoglycerate mutase: gpmI (NQ499_02610).
  alpha-D-Glucose 6-phosphate <=> beta-D-Fructose 6-phosphate (R02740, EC 5.3.1.9). Catalysed by glucose-6-phosphate isomerase: NQ499_03805.
  L-Aspartate 4-semialdehyde <=> (2S,4S)-4-Hydroxy-2,3,4,5-tetrahydrodipicolinate. L-Aspartate 4-semialdehyde + Pyruvate <=> (2S,4S)-4-Hydroxy-2,3,4,5-tetrahydrodipicolinate + H2O (R10147, EC 4.3.3.7). Catalysed by 4-hydroxy-tetrahydrodipicolinate synthase: dapA (NQ499_13470).
  Ammonia <=> L-Glutamine. ATP + L-Glutamate + Ammonia <=> ADP + Orthophosphate + L-Glutamine (R00253, EC 6.3.1.2). Catalysed by glutamine synthetase: NQ499_01735.
  Ethanol <=> Acetaldehyde. Ethanol + NAD+ <=> Acetaldehyde + NADH + H+ (R00754, EC 1.1.1.1). Catalysed by acetaldehyde dehydrogenase / alcohol dehydrogenase: adhE.
  D-Fructose 1-phosphate <=> Glycerone phosphate. D-Fructose 1-phosphate <=> Glycerone phosphate + D-Glyceraldehyde (R02568, EC 4.1.2.13). Catalysed by fructose-bisphosphate aldolase, class II: fba.
  alpha-D-Glucose <=> beta-D-Glucose (R01602, EC 5.1.3.3). Catalysed by aldose 1-epimerase: NQ499_03595, NQ499_13070.
  D-Glucose 1-phosphate <=> alpha-D-Glucose 6-phosphate (R00959, EC 5.4.2.2). Catalysed by phosphoglucomutase: NQ499_12615.
  Butanal <=> Butanoyl-CoA. Butanal + CoA + NAD+ <=> Butanoyl-CoA + NADH + H+ (R01172, EC 1.2.1.10). Catalysed by acetaldehyde dehydrogenase / alcohol dehydrogenase: adhE.
  Benzoyl phosphate <=> Benzoate. Benzoyl phosphate + H2O <=> Benzoate + Orthophosphate (R01421, EC 3.6.1.7). Catalysed by acylphosphatase: NQ499_09345.
  L-Homoserine <=> O-Phospho-L-homoserine. ATP + L-Homoserine <=> ADP + O-Phospho-L-homoserine (R01771, EC 2.7.1.39). Catalysed by homoserine kinase: thrB (NQ499_12560).
  O-Phospho-L-homoserine <=> L-Threonine. O-Phospho-L-homoserine + H2O <=> L-Threonine + Orthophosphate (R01466, EC 4.2.3.1). Catalysed by threonine synthase: thrC (NQ499_12565).
  L-Threonine <=> Glycine. L-Threonine <=> Glycine + Acetaldehyde (R00751, EC 4.1.2.48). Catalysed by threonine aldolase: NQ499_10140.
  L-Homoserine <=> L-Aspartate 4-semialdehyde. L-Homoserine + NAD+ <=> L-Aspartate 4-semialdehyde + NADH + H+ (R01773, EC 1.1.1.3). Catalysed by homoserine dehydrogenase: NQ499_11590.
  L-Homoserine <=> L-Aspartate 4-semialdehyde. L-Homoserine + NADP+ <=> L-Aspartate 4-semialdehyde + NADPH + H+ (R01775, EC 1.1.1.3). Catalysed by homoserine dehydrogenase: NQ499_11590.
  L-Homoserine <=> O-Succinyl-L-homoserine. Succinyl-CoA + L-Homoserine <=> CoA + O-Succinyl-L-homoserine (R01777, EC 2.3.1.46). Catalysed by homoserine O-succinyltransferase/O-acetyltransferase: metA (NQ499_04395).
  (S)-Lactate <=> Pyruvate. (S)-Lactate + NAD+ <=> Pyruvate + NADH + H+ (R00703, EC 1.1.1.27). Catalysed by L-lactate dehydrogenase: NQ499_01935, NQ499_09120.
  LL-2,6-Diaminoheptanedioate <=> meso-2,6-Diaminoheptanedioate (R02735, EC 5.1.1.7). Catalysed by diaminopimelate epimerase: dapF (NQ499_11305).
  meso-2,6-Diaminoheptanedioate <=> L-Lysine. meso-2,6-Diaminoheptanedioate <=> L-Lysine + CO2 (R00451, EC 4.1.1.20). Catalysed by diaminopimelate decarboxylase: lysA (NQ499_13460).
  D-Fructose <=> D-Fructose 1-phosphate. Protein N(pi)-phospho-L-histidine + D-Fructose <=> Protein histidine + D-Fructose 1-phosphate (R03232, EC 2.7.1.202). Catalysed by fructose PTS system EIIA component: NQ499_10410; fructose PTS system EIIB component: NQ499_10405; fructose PTS system EIIBC or EIIC component: NQ499_05585, NQ499_05660, NQ499_10400.
  D-Allose 6-phosphate <=> D-Allulose 6-phosphate (R09030, EC 5.3.1.6). Catalysed by ribose 5-phosphate isomerase B: rpiB.
  O-Phospho-L-serine <=> 3-Phosphonooxypyruvate. O-Phospho-L-serine + 2-Oxoglutarate <=> 3-Phosphonooxypyruvate + L-Glutamate (R04173, EC 2.6.1.52). Catalysed by phosphoserine aminotransferase: serC (NQ499_12825).
  2,3,4,5-Tetrahydrodipicolinate <=> (2S,4S)-4-Hydroxy-2,3,4,5-tetrahydrodipicolinate. 2,3,4,5-Tetrahydrodipicolinate + NAD+ + H2O <=> (2S,4S)-4-Hydroxy-2,3,4,5-tetrahydrodipicolinate + NADH + H+ (R04198, EC 1.17.1.8). Catalysed by 4-hydroxy-tetrahydrodipicolinate reductase: dapB (NQ499_13465).
  2,3,4,5-Tetrahydrodipicolinate <=> (2S,4S)-4-Hydroxy-2,3,4,5-tetrahydrodipicolinate. 2,3,4,5-Tetrahydrodipicolinate + NADP+ + H2O <=> (2S,4S)-4-Hydroxy-2,3,4,5-tetrahydrodipicolinate + NADPH + H+ (R04199, EC 1.17.1.8). Catalysed by 4-hydroxy-tetrahydrodipicolinate reductase: dapB.
  N-Succinyl-LL-2,6-diaminoheptanedioate <=> N-Succinyl-2-L-amino-6-oxoheptanedioate. N-Succinyl-LL-2,6-diaminoheptanedioate + 2-Oxoglutarate <=> N-Succinyl-2-L-amino-6-oxoheptanedioate + L-Glutamate (R04475, EC 2.6.1.17). Catalysed by acetylornithine/N-succinyldiaminopimelate aminotransferase: NQ499_11290.
  Chloroacetaldehyde <=> Chloroacetic acid. Chloroacetaldehyde + NAD+ + H2O <=> Chloroacetic acid + NADH + H+ (R05286, EC 1.2.1.3). Catalysed by aldehyde dehydrogenase (NAD+): NQ499_13220.
  Chloroacetic acid <=> Glycolate. Chloroacetic acid + H2O <=> Glycolate + Hydrochloric acid (R05287, EC 3.8.1.2). Catalysed by 2-haloacid dehalogenase: NQ499_08760.
  trans-3-Chloro-2-propene-1-ol <=> trans-3-Chloroallyl aldehyde. trans-3-Chloro-2-propene-1-ol + NAD+ <=> trans-3-Chloroallyl aldehyde + NADH + H+ (R05233, EC 1.1.1.1). Catalysed by acetaldehyde dehydrogenase / alcohol dehydrogenase: adhE.
  trans-3-Chloroallyl aldehyde <=> trans-3-Chloroacrylic acid. trans-3-Chloroallyl aldehyde + H2O <=> trans-3-Chloroacrylic acid + 2 H+ (R05237, EC 1.2.1.3). Catalysed by aldehyde dehydrogenase (NAD+): NQ499_13220.
  cis-3-Chloro-2-propene-1-ol <=> cis-3-Chloroallyl aldehyde. cis-3-Chloro-2-propene-1-ol + NAD+ <=> cis-3-Chloroallyl aldehyde + NADH + H+ (R05234, EC 1.1.1.1). Catalysed by acetaldehyde dehydrogenase / alcohol dehydrogenase: adhE.
  cis-3-Chloroallyl aldehyde <=> cis-3-Chloroacrylic acid. cis-3-Chloroallyl aldehyde + H2O <=> cis-3-Chloroacrylic acid + 2 H+ (R05238, EC 1.2.1.3). Catalysed by aldehyde dehydrogenase (NAD+): NQ499_13220.
  Phenylpropanoate <=> trans-Cinnamate. Phenylpropanoate + NAD+ <=> trans-Cinnamate + NADH + H+ (R02252, EC 1.3.1.31). Catalysed by 2-enoate reductase: NQ499_09855.
  1-Hydroxymethylnaphthalene <=> 1-Naphthaldehyde. 1-Hydroxymethylnaphthalene + NAD+ <=> 1-Naphthaldehyde + NADH + H+ (R06917, EC 1.1.1.1). Catalysed by acetaldehyde dehydrogenase / alcohol dehydrogenase: adhE.
  (2-Naphthyl)methanol <=> 2-Naphthaldehyde. (2-Naphthyl)methanol + NAD+ <=> 2-Naphthaldehyde + NADH + H+ (R06927, EC 1.1.1.1). Catalysed by acetaldehyde dehydrogenase / alcohol dehydrogenase: adhE.

Name of this pathway: Microbial metabolism in diverse environments - Catenibacterium mitsuokai
KEGG pathway cmit01120
Class: Pathway map

[Modules complete in this genome]
  Phosphate acetyltransferase-acetate kinase pathway, acetyl-CoA => acetate (M00579)
